One subsystem of Rectum.out.p_ctg.gfa.seq.fa.len.circular.fa.137 (ParkinsonLab/ChickenGIT_modeling), a genome-scale metabolic model of an organism or community that the file does not name: 3 reactions and 1 gene.

reaction | equation | compartment | EC | gene rule | PMID
5,6-Dihydrouracil:NADP+ oxidoreductase | NADP + Hydrouracil <-> H+ + NADPH + Uracil | cytosol | 1.3.1.2 | Rectum_out_p_ctg_gfa_seq_fa_len_circular_838725_837391 | -
5,6-Dihydrothymine:NADP+ oxidoreductase | NADP + Dihydrothymine <-> H+ + NADPH + Thymine | cytosol | 1.3.1.2 | Rectum_out_p_ctg_gfa_seq_fa_len_circular_838725_837391 | -
5,6-dihydro-5-fluorouracil:NADP+ 5-oxidoreductase | H+ + NADPH + 5-FU <-> NADP + 5-Fluorodihydrouracil | cytosol | 1.3.1.2 | Rectum_out_p_ctg_gfa_seq_fa_len_circular_838725_837391 | -

Subsystem: thymine degradation